One subsystem of EMBL GEMs Nigerium massiliense SIT5, a genome-scale metabolic model of Nigerium massiliense SIT5: 82 reactions and 66 genes.
The model file names no subsystems; reactions are grouped by the subsystem or pathway that their identifiers have in BiGG, VMH, KEGG or MetaCyc, so a group may be only a fragment of its pathway.

- 4-Hydroxy-L-threonine [extracellular space] ⇌ 4-Hydroxy-L-threonine [periplasm]. 4-hydroxy-L-threonine transport, no gene assigned.
- H+ [extracellular space] + 6-Phospho-D-gluconate [extracellular space] ⇌ 6-Phospho-D-gluconate [cytosol] + H+ [cytosol]. 6 Phospho D gluconate transport inout via proton symport, no gene assigned.
- L Arabinitol [extracellular space] ⇌ L Arabinitol [cytosol]. L arabinitol transport via passive diffusion, no gene assigned.
- Acetyl-cystine-bimane [cytosol] ⇌ Acetyl-cystine-bimane [extracellular space]. ACYSBMNt, no gene assigned.
- Adenosine [extracellular space] + H+ [extracellular space] → Adenosine [cytosol] + H+ [cytosol]. Adenosine transport in via proton symport, encoded by WP_052462592.1.
- Putrescine [cytosol] + Agmatine [periplasm] ⇌ Agmatine [cytosol] + Putrescine [periplasm]. Agmatine/putrescine antiporter (periplasm), encoded by WP_040162874.1 or WP_082034699.1.
- ATP [cytosol] + H2O [cytosol] + L-Alanine [extracellular space] → ADP [cytosol] + L-Alanine [cytosol] + H+ [cytosol] + Phosphate [cytosol]. L-alanine transport via ABC system, encoded by WP_040160615.1 and WP_040160618.1 and WP_040160620.1 and WP_052462484.1 and WP_082034594.1.
- L-Arabinose [extracellular space] + H+ [extracellular space] ⇌ L-Arabinose [cytosol] + H+ [cytosol]. L-arabinose transport via proton symport, encoded by WP_040158333.1 or WP_040162466.1 or WP_097677316.1.
- L-Aspartate [extracellular space] + H+ [extracellular space] ⇌ L-Aspartate [cytosol] + H+ [cytosol]. L aspartate reversible transport via proton symport, encoded by WP_040161678.1.
- Beta-Alanine [extracellular space] + H+ [extracellular space] → Beta-Alanine [cytosol] + H+ [cytosol]. Beta Alanine transport in via proton symport, encoded by WP_052462571.1.
- Bimane [cytosol] ⇌ Bimane [extracellular space]. BMNt, no gene assigned.
- R R 2 3 Butanediol [cytosol] ⇌ R R 2 3 Butanediol [extracellular space]. R R  butanediol transport, no gene assigned.
- ATP [cytosol] + Cadmium [cytosol] + H2O [cytosol] → ADP [cytosol] + H+ [cytosol] + Phosphate [cytosol] + Cadmium [extracellular space]. Cadmium transport out via ABC system (EC 3.6.3.46), encoded by WP_040158799.1.
- Cadmium [cytosol] + H+ [extracellular space] + Potassium [extracellular space] → H+ [cytosol] + Potassium [cytosol] + Cadmium [extracellular space]. Cadminum transport out via antiport, encoded by WP_040158793.1.
- ATP [cytosol] + H2O [cytosol] + Choline [extracellular space] → ADP [cytosol] + Choline [cytosol] + H+ [cytosol] + Phosphate [cytosol]. Choline transport via ABC system, encoded by WP_040158922.1 and WP_040158925.1 and WP_040158928.1 and WP_082034480.1.
- Citrate [extracellular space] + H+ [extracellular space] + Nickel [extracellular space] → Citrate [cytosol] + H+ [cytosol] + Nickel [cytosol]. Citrate transport in via Ni complex, no gene assigned.
- Calcium [extracellular space] + Citrate [extracellular space] + H+ [extracellular space] → Calcium [cytosol] + Citrate [cytosol] + H+ [cytosol]. Citrate transport in via Ca complex, encoded by WP_040158727.1.
- ATP [cytosol] + H2O [cytosol] + L-Carnitine [extracellular space] → ADP [cytosol] + L-Carnitine [cytosol] + H+ [cytosol] + Phosphate [cytosol]. L-carnitine transport via ABC system, encoded by WP_040158922.1 and WP_040158925.1 and WP_040158928.1 and WP_082034480.1.
- Cytosine [extracellular space] + H+ [extracellular space] → Cytosine [cytosol] + H+ [cytosol]. Cytosine transport in via proton symport, encoded by WP_052462592.1.
- H+ [extracellular space] + Diacetyl [cytosol] → H+ [cytosol] + Diacetyl [extracellular space]. Diacetyl transport out via proton antiport, no gene assigned.
- D-Alanine [extracellular space] + H+ [extracellular space] ⇌ D-Alanine [cytosol] + H+ [cytosol]. D-alanine transport via proton symport, encoded by WP_040158296.1 or WP_040162293.1 or WP_052462763.1.
- Dodecanoate (n-C12:0) [periplasm] + H+ [periplasm] → Dodecanoate (n-C12:0) [cytosol] + H+ [cytosol]. Dodecanoate transport via proton symport, encoded by WP_082034525.1.
- H+ [extracellular space] + Dextrin [extracellular space] → H+ [cytosol] + Dextrin [cytosol]. Dextrin transport in via proton symport, no gene assigned.
- H+ [extracellular space] + D-Serine [extracellular space] ⇌ H+ [cytosol] + D-Serine [cytosol]. D-serine transport via proton symport, encoded by WP_040158296.1.
- ATP [cytosol] + H2O [cytosol] + Fe2+ [extracellular space] → ADP [cytosol] + Fe2+ [cytosol] + H+ [cytosol] + Phosphate [cytosol]. Iron (II) transport via ABC system, encoded by WP_040161491.1.
- Fe3+ [extracellular space] → Fe3+ [cytosol]. Ferric iron uptake, plasma membrane, encoded by WP_052462596.1 and WP_072042049.1 and WP_082034640.1.
- H+ [extracellular space] + Folate [extracellular space] ⇌ H+ [cytosol] + Folate [cytosol]. Folate transport via proton simport, no gene assigned.
- Phosphoenolpyruvate [cytosol] + D-Fructose [extracellular space] → D-Fructose 1-phosphate [cytosol] + Pyruvate [cytosol]. D-fructose transport via PEP:Pyr PTS, encoded by WP_040159320.1 or (WP_040159320.1 and WP_040159327.1).
- D-Galactose [extracellular space] + H+ [extracellular space] → D-Galactose [cytosol] + H+ [cytosol]. D galactose transport in via proton symport, encoded by WP_040158333.1.
- Phosphoenolpyruvate [cytosol] + Galactitol [extracellular space] → Galactitol 1-phosphate [cytosol] + Pyruvate [cytosol]. Galactitol transport via PEP:Pyr PTS, no gene assigned.
- ATP [cytosol] + H2O [cytosol] + D-Glucose [extracellular space] → ADP [cytosol] + D-Glucose [cytosol] + H+ [cytosol] + Phosphate [cytosol]. D-glucose transport via ABC system (EC 3.6.3.17), encoded by WP_040161054.1 and WP_040161057.1 and WP_082034734.1.
- H+ [extracellular space] + D Gluconate [extracellular space] → H+ [cytosol] + D Gluconate [cytosol]. D gluconate transport via proton symport, encoded by WP_040159168.1.
- D-Gluconate [extracellular space] + H+ [extracellular space] ⇌ D-Gluconate [cytosol] + H+ [cytosol]. D-gluconate transport via proton symport, reversible, encoded by WP_040159168.1 or WP_040160217.1.
- Phosphoenolpyruvate [cytosol] + D-Glucose [extracellular space] → D-Glucose 6-phosphate [cytosol] + Pyruvate [cytosol]. D-glucose transport via PEP:Pyr PTS, encoded by WP_040157922.1 or (WP_040157922.1 and WP_040157924.1).
- ATP [cytosol] + H2O [cytosol] + L-Glutamine [extracellular space] → ADP [cytosol] + L-Glutamine [cytosol] + H+ [cytosol] + Phosphate [cytosol]. L-glutamine transport via ABC system (EC 3.6.3.21), encoded by WP_040158888.1 and WP_040158890.1 and WP_040158894.1 and WP_052462254.1.
- L-Glutamate [extracellular space] + H+ [extracellular space] ⇌ L-Glutamate [cytosol] + H+ [cytosol]. L glutamate transport via proton symport  reversible, encoded by WP_040161678.1.
- L-Glutamate [extracellular space] + Sodium [extracellular space] → L-Glutamate [cytosol] + Sodium [cytosol]. Na+/glutamate symport, encoded by WP_040161678.1.
- ATP [cytosol] + H2O [cytosol] + Glycine betaine [extracellular space] → ADP [cytosol] + Glycine betaine [cytosol] + H+ [cytosol] + Phosphate [cytosol]. Glycine betaine transport via ABC system, encoded by WP_040158922.1 and WP_040158925.1 and WP_040158928.1 and WP_082034480.1.
- Glycine betaine [extracellular space] + H+ [extracellular space] ⇌ Glycine betaine [cytosol] + H+ [cytosol]. Glycine betaine transport via proton symport, reversible, encoded by WP_052462512.1.
- H+ [periplasm] + Hexadecanoate (n-C16:0) [periplasm] → H+ [cytosol] + Hexadecanoate (n-C16:0) [cytosol]. Hexadecanoate transport via proton symport, encoded by WP_052462346.1.
- Hg2+ [extracellular space] ⇌ Hg2+ [cytosol]. Mercury transport, encoded by WP_072041988.1.
- H+ [extracellular space] + L-Histidine [extracellular space] ⇌ H+ [cytosol] + L-Histidine [cytosol]. L histidine reversible transport via proton symport, encoded by WP_040162354.1 or WP_040162874.1.
- Indole 3 acetaldehyde [cytosol] ⇌ Indole 3 acetaldehyde [extracellular space]. Indoleacetaldehyde transport  extracellular, no gene assigned.
- ATP [cytosol] + H2O [cytosol] + L-Isoleucine [extracellular space] → ADP [cytosol] + H+ [cytosol] + L-Isoleucine [cytosol] + Phosphate [cytosol]. L-isoleucine transport via ABC system, encoded by WP_040160615.1 and WP_040160618.1 and WP_040160620.1 and WP_052462484.1 and WP_082034594.1.
- H+ [extracellular space] + Inosine [extracellular space] → H+ [cytosol] + Inosine [cytosol]. Inosine transport in via proton symport, encoded by WP_052462592.1.
- H+ [extracellular space] + Myo-Inositol [extracellular space] ⇌ H+ [cytosol] + Myo-Inositol [cytosol]. Inositol transport in via proton symport, encoded by WP_040161399.1.
- Potassium [extracellular space] → Potassium [cytosol]. Potassium transport via uniport (facilitated diffusion), encoded by WP_082034661.1.
- ATP [cytosol] + H2O [cytosol] + L-Leucine [extracellular space] → ADP [cytosol] + H+ [cytosol] + L-Leucine [cytosol] + Phosphate [cytosol]. L-leucine transport via ABC system, encoded by WP_040160615.1 and WP_040160618.1 and WP_040160620.1 and WP_052462484.1 and WP_082034594.1.
- ATP [cytosol] + H2O [cytosol] + Maltose [extracellular space] → ADP [cytosol] + H+ [cytosol] + Maltose [cytosol] + Phosphate [cytosol]. Maltose transport via ABC system (EC 3.6.3.19), encoded by WP_040161054.1 and WP_040161057.1 and WP_082034734.1.
- ATP [cytosol] + H2O [cytosol] + Maltoheptaose [extracellular space] → ADP [cytosol] + H+ [cytosol] + Maltoheptaose [cytosol] + Phosphate [cytosol]. MALTHPabc, encoded by WP_040161054.1 and WP_040161057.1 and WP_082034734.1.
- H+ [extracellular space] + D-Mannose 6-phosphate [extracellular space] ⇌ H+ [cytosol] + D-Mannose 6-phosphate [cytosol]. MAN6P transport inout via proton symport, no gene assigned.
- ATP [cytosol] + H2O [cytosol] + L-Methionine [extracellular space] → ADP [cytosol] + H+ [cytosol] + L-Methionine [cytosol] + Phosphate [cytosol]. L-methionine transport via ABC system, encoded by WP_040159348.1 and WP_040159350.1 and WP_040159352.1.
- Magnesium [extracellular space] → Magnesium [cytosol]. Magnesium transport in/out via permease (no H+), encoded by WP_052462637.1 or WP_052462639.1 or WP_052462798.1.
- H+ [extracellular space] + Mn2+ [extracellular space] → H+ [cytosol] + Mn2+ [cytosol]. Manganese transport in via proton symport, encoded by WP_040161671.1 or WP_082034416.1.
- Nitrate [cytosol] + H+ [extracellular space] → H+ [cytosol] + Nitrate [extracellular space]. Nitrate transport in via proton symport, no gene assigned.
- H+ [periplasm] + Undecaprenyl diphosphate galactose-rhamnose-mannose-abequose-acetyl [cytosol] → H+ [cytosol] + Undecaprenyl diphosphate galactose-rhamnose-mannose-abequose-acetyl [periplasm]. O-antigen unit (O5) translocase, no gene assigned.
- Undecaprenyl diphosphate galactose-rhamnose-mannose-abequose-acetyl [periplasm] → Undecaprenyl diphosphate galactose-rhamnose-mannose-abequose-acetyl [extracellular space]. O-antigen unit (O5) translocase, no gene assigned.
- H+ [extracellular space] + L-Phenylalanine [extracellular space] ⇌ H+ [cytosol] + L-Phenylalanine [cytosol]. L phenylalanine reversible transport via proton symport, encoded by WP_040162874.1.
- ATP [cytosol] + H2O [cytosol] + Phosphate [extracellular space] → ADP [cytosol] + H+ [cytosol] + 2 Phosphate [cytosol]. Phosphate transport via ABC system (EC 3.6.3.27), encoded by WP_040158633.1.
- ATP [cytosol] + H2O [cytosol] + L-Proline [extracellular space] → ADP [cytosol] + H+ [cytosol] + Phosphate [cytosol] + L-Proline [cytosol]. L-proline transport via ABC system, encoded by WP_040158922.1 and WP_040158925.1 and WP_040158928.1 and WP_082034480.1.
- H+ [extracellular space] + Raffinose [extracellular space] → H+ [cytosol] + Raffinose [cytosol]. Raffinose transport in via proton symport, no gene assigned.
- ATP [cytosol] + H2O [cytosol] + D-Ribose [extracellular space] → ADP [cytosol] + H+ [cytosol] + Phosphate [cytosol] + D-Ribose [cytosol]. D-ribose transport via ABC system (EC 3.6.3.17), encoded by WP_040161054.1 and WP_040161057.1 and WP_082034734.1.
- H+ [extracellular space] + Riboflavin [extracellular space] → H+ [cytosol] + Riboflavin [cytosol]. Riboflavin transport in via proton symport, no gene assigned.
- H+ [extracellular space] + Shikimate [extracellular space] ⇌ H+ [cytosol] + Shikimate [cytosol]. SKMt2, encoded by WP_082034739.1.
- Sulfur [extracellular space] ⇌ Sulfur [cytosol]. Sulfur diffusion, spontaneous (no gene).
- H+ [cytosol] + Succinate [cytosol] → H+ [extracellular space] + Succinate [extracellular space]. Succinate efflux via proton symport, encoded by WP_040162473.1.
- Phosphoenolpyruvate [cytosol] + Sucrose [extracellular space] → Pyruvate [cytosol] + Sucrose 6-phosphate [cytosol]. Sucrose transport via PEP:Pyr PTS, no gene assigned.
- ATP [cytosol] + H2O [cytosol] + Trehalose [extracellular space] → ADP [cytosol] + H+ [cytosol] + Phosphate [cytosol] + Trehalose [cytosol]. Trehalose  transport via ABC system, encoded by WP_040161054.1 and WP_040161057.1 and WP_082034734.1.
- H+ [extracellular space] + L-Tryptophan [extracellular space] ⇌ H+ [cytosol] + L-Tryptophan [cytosol]. L tryptophan reversible transport via proton symport, encoded by WP_040162874.1.
- H+ [periplasm] + Tetradecanoate (n-C14:0) [periplasm] → H+ [cytosol] + Tetradecanoate (n-C14:0) [cytosol]. Tetradecanoate transport via proton symport, encoded by WP_082034525.1.
- H+ [extracellular space] + L-Tyrosine [extracellular space] ⇌ H+ [cytosol] + L-Tyrosine [cytosol]. L tyrosine reversible transport via proton symport, encoded by WP_040162874.1.
- H+ [extracellular space] + Uracil [extracellular space] → H+ [cytosol] + Uracil [cytosol]. Uracil transport in via proton symport, encoded by WP_040158434.1.
- H+ [extracellular space] + Urate [extracellular space] ⇌ H+ [cytosol] + Urate [cytosol]. Urate permease, encoded by WP_040161017.1.
- ATP [cytosol] + H2O [cytosol] + L-Valine [extracellular space] → ADP [cytosol] + H+ [cytosol] + Phosphate [cytosol] + L-Valine [cytosol]. L-valine transport via ABC system, encoded by WP_040160615.1 and WP_040160618.1 and WP_040160620.1 and WP_052462484.1 and WP_082034594.1.
- H+ [extracellular space] + Xanthine [extracellular space] → H+ [cytosol] + Xanthine [cytosol]. Xanthine transport in via proton symport, encoded by WP_040161017.1.
- ATP [cytosol] + H2O [cytosol] + D-Xylose [extracellular space] → ADP [cytosol] + H+ [cytosol] + Phosphate [cytosol] + D-Xylose [cytosol]. D-xylose transport via ABC system, encoded by WP_040161054.1 and WP_040161057.1 and WP_082034734.1.
- H+ [extracellular space] + D-Xylose [extracellular space] → H+ [cytosol] + D-Xylose [cytosol]. D-xylose transport in via proton symport, encoded by WP_040158333.1.
- Zinc [cytosol] + H+ [extracellular space] + Potassium [extracellular space] → H+ [cytosol] + Potassium [cytosol] + Zinc [extracellular space]. Zinc transport out via antiport, encoded by WP_040158793.1.
- ATP [cytosol] + H2O [cytosol] + Co2+ [extracellular space] → ADP [cytosol] + Co2+ [cytosol] + H+ [cytosol] + Phosphate [cytosol]. Cobalt transport via ABC system, encoded by WP_040159023.1 and WP_040159953.1 and WP_082034488.1.
- Co2+ [cytosol] ⇌ Co2+ [extracellular space]. Cobalt (Co+2) transport via diffusion (extracellular to cytoplasm), encoded by WP_052462637.1 or WP_052462798.1.
- ATP [cytosol] + H2O [cytosol] + Cu2+ [extracellular space] → ADP [cytosol] + Cu2+ [cytosol] + H+ [cytosol] + Phosphate [cytosol]. Copper transport via ABC system (EC 3.6.3.4), encoded by WP_082034545.1.
- ATP [cytosol] + Cu2+ [cytosol] + H2O [cytosol] → ADP [cytosol] + H+ [cytosol] + Phosphate [cytosol] + Cu2+ [extracellular space]. Copper export via ATPase (EC 3.6.3.4), encoded by WP_040158771.1 or WP_052462205.1 or WP_082034545.1.

Subsystem: Transport